gamma-linolenate biosynthesis II (animals) in Coccomyxa subellipsoidea
Subsystem of Coccomyxa_subellipsoidea_C-169_SEED_model (dengxiao01/model_contorl), a genome-scale metabolic model of Coccomyxa subellipsoidea. It holds 3 reactions and 4 genes.
The model file names no subsystems; reactions are grouped by the subsystem or pathway that their identifiers have in BiGG, VMH, KEGG or MetaCyc, so a group may be only a fragment of its pathway.

1. RXN-9673, EC 6.2.1.3
   ATP + CoA + Linoleate => PPi + AMP + Linoleoyl-CoA  (stroma_0)
   Genes: 54281 or 28164 or 54565 or 60008

2. RXN-9673, EC 6.2.1.3
   ATP + CoA + Linoleate => PPi + AMP + Linoleoyl-CoA  (endoplasmic_Reticulum_0)
   Genes: 54281 or 28164 or 54565 or 60008

3. RXN-9673, EC 6.2.1.3
   ATP + CoA + Linoleate => PPi + AMP + Linoleoyl-CoA  (peroxisome_0)
   Genes: 54281 or 28164 or 54565 or 60008